Flavonoid, isoflavonoid, and polyphenol metabolism in Escherichia coli KTE160
Subsystem of AGORA2 Escherichia coli KTE160, a genome-scale metabolic model of Escherichia coli KTE160, version 2.01. It holds 23 reactions and 21 genes.

reaction | equation | compartment | EC | gene rule | PMID
AMZMT: S-Adenosyl-L-methionine:zymosterol C-methyltransferase | S-Adenosyl-L-methionine + zymosterol <-> S-Adenosyl-L-homocysteine + Fecosterol + H+ | cytosol | - | WP_000816232.1 or WKE_RS08935 | -
CARTNLMT: S-Adenosyl-L-methionine: Cycloartenol Methyltransferase | S-Adenosyl-L-methionine + Cycloartenol <-> 24-Methylenecycloartanol + S-Adenosyl-L-homocysteine + H+ | cytosol | - | WKE_RS08935 or WP_000816232.1 | -
CCLYSMT: S-Adenosyl-L-methionine:cytochrome-c-L-lysine N6-methyltransferase | Protein N6,N6-dimethyl-L-lysine + S-Adenosyl-L-methionine <-> Protein N6,N6,N6-trimethyl-L-lysine + S-Adenosyl-L-homocysteine | cytosol | - | WKE_RS11605 | -
CLYSMT: S-Adenosyl-L-methionine:calmodulin-L-lysine N6-methyltransferase | S-Adenosyl-L-methionine + Calmodulin L-lysine <-> S-Adenosyl-L-homocysteine + Calmodulin N6-methyl-L-lysine + H+ | cytosol | - | WKE_RS11605 | -
MDHHTMT: S-adenosyl-L-methionine:16-methoxy-2,3-dihydro-3-hydroxytabersonine N-methyltransferase | 16-Methoxy-2,3-dihydro-3-hydroxytabersonine + S-Adenosyl-L-methionine <-> S-Adenosyl-L-homocysteine + Deacetoxyvindoline + H+ | cytosol | - | WP_000805462.1 or WKE_RS21735 | -
SMTHFMT: S-Adenosyl-L-methionine:5,7,4-trihydroxyflavone 4-O-methyltransferase | S-Adenosyl-L-methionine + Apigenin <-> Acacetin + S-Adenosyl-L-homocysteine + H+ | cytosol | - | WP_000098896.1 or WKE_RS14860 | -
HCCOAHCLT: hydroxycinnamoyl-CoA:anthocyanidin 3,5-diglucoside 5-O-glucoside-6-O-hydroxycinnamoyltransferase | Caffeoyl-CoA + Pelargonidin 3,5-di-beta-D-glucoside <-> CoA + H+ + Pelargonidin 3-glucoside 5-caffeoylglucoside | cytosol | - | WKE_RS04020 | -
HCCOAHCMLT: hydroxycinnamoyl-CoA:anthocyanidin 3,5-diglucoside 5-O-glucoside-6-O-hydroxycinnamoyltransferase | Caffeoyl-CoA + Delphinidin 3,5-diglucoside <-> CoA + Delphinidin 3-glucoside 5-caffoyl-glucoside + H+ | cytosol | - | WKE_RS04020 | -
HCCOAHCT: hydroxycinnamoyl-CoA:anthocyanidin 3,5-diglucoside 5-O-glucoside-6-O-hydroxycinnamoyltransferase | 4-coumaroyl-CoA(4-) + Pelargonidin 3,5-di-beta-D-glucoside <-> Pelargonidin 3-O-beta-D-glucoside 5-O-(6-coumaroyl-beta-D-glucoside) + CoA | cytosol | - | WKE_RS04020 | -
HCLCOAHCT: hydroxycinnamoyl-CoA:anthocyanidin 3,5-diglucoside 5-O-glucoside-6-O-hydroxycinnamoyltransferase | 4-coumaroyl-CoA(4-) + Delphinidin 3,5-diglucoside <-> Delphinidin 3-O-beta-D-glucoside 5-O-(6-coumaroyl-beta-D-glucoside) + CoA | cytosol | - | WKE_RS04020 | -
HCMLCOAHCLT: hydroxycinnamoyl-CoA:anthocyanidin 3,5-diglucoside 5-O-glucoside-6-O-hydroxycinnamoyltransferase | Caffeoyl-CoA + Cyanin <-> Cyanidin 3-glucoside 5-caffeoylglucoside + CoA + H+ | cytosol | - | WKE_RS04020 | -
HCMLCOAHCT: hydroxycinnamoyl-CoA:anthocyanidin 3,5-diglucoside 5-O-glucoside-6-O-hydroxycinnamoyltransferase | 4-coumaroyl-CoA(4-) + Cyanin <-> Cyanidin 3-O-beta-D-glucoside 5-O-(6-coumaroyl-beta-D-glucoside) + CoA | cytosol | - | WKE_RS04020 | -
KVTNHHL: Kievitone-hydrate hydro-lyase | Kievitone hydrate <-> H2O + Kievitone | cytosol | - | WKE_RS16455 | -
MBFRLAAH: 4-Methylumbelliferyl-acetate acylhydrolase | 4-Methylumbelliferyl acetate + H2O <-> Acetate + H+ + Hymecromone | cytosol | - | WP_000801819.1 or WKE_RS20290 | -
MCOAMT: Malonyl-CoA:anthranilate N-malonyltransferase | anthranilate + Malonyl-CoA <-> CoA + N-Malonylanthranilate | cytosol | - | WKE_RS21585 or WP_001186653.1 | -
MNDLTOR: (R)-mandelate:NAD+ 2-oxidoreductase | NAD+ + (R)-Mandelate <-> Benzoylformate + H+ + NADH | cytosol | - | WP_001289179.1 or WP_000799949.1 or WKE_RS05790 | -
QRCTNOR: quercetin:oxygen 2,3-oxidoreductase (decyclizing) | O2 + Quercetin <-> 2-Protocatechoylphloroglucinolcarboxylate + carbon monoxide | cytosol | - | WP_000639816.1 | -
RCTRNLOR: (R)-(+)-Citronellal:NAD+ Oxidoreductase | H2O + NAD+ + (R)-(+)-Citronellal <-> Citronellate + 2 H+ + NADH | cytosol | - | WKE_RS05790 or WP_001289179.1 or WP_000799949.1 | -
SCTRNLOR: (S)-(-)-Citronellal:NAD+ Oxidoreductase | H2O + NAD+ + (S)-3,7-Dimethyloct-6-enal <-> Citronellate + 2 H+ + NADH | cytosol | - | WKE_RS05790 or WP_000799949.1 or WP_001289179.1 | -
TMCOR: thiomorpholine-3-carboxylate:NADP+ 5,6-oxidoreductase | NADP+ + Thiomorpholine 3-carboxylate <-> 3,4-Dehydrothiomorpholine-3-carboxylate + H+ + NADPH | cytosol | - | WKE_RS18080 or WP_001179443.1 | -
TMRPNCOR: thiomorpholine-3-carboxylate:NAD+ 5,6-oxidoreductase | NAD+ + Thiomorpholine 3-carboxylate <-> 3,4-Dehydrothiomorpholine-3-carboxylate + H+ + NADH | cytosol | - | WKE_RS18080 or WP_001179443.1 | -
VXNTHNNI: violaxanthin-neoxanthin isomerase (epoxide-opening) | Violaxanthin <-> Neoxanthin | cytosol | - | WKE_RS22435 or WKE_RS18990 | -
VXTHNNXI: violaxanthin-neoxanthin isomerase (epoxide-opening) | 9-cis-Neoxanthin <-> 9-cis-Violaxanthin | cytosol | - | WKE_RS18990 or WKE_RS22435 | -

Genes: WP_000816232.1, WKE_RS08935, WKE_RS11605, WKE_RS04020, WKE_RS16455, WP_000801819.1, WKE_RS20290, WKE_RS21585, WP_001186653.1, WP_000805462.1, WKE_RS21735, WP_001289179.1, WP_000799949.1, WKE_RS05790, WP_000639816.1, WP_000098896.1, WKE_RS14860, WKE_RS18080, WP_001179443.1, WKE_RS22435, WKE_RS18990